Path2Models BMID000000141597: beta-Alanine metabolism
Organism: Streptococcus parauberis (strain KCTC 11537)
1 reaction and 1 gene.
The model assigns no subsystems; reactions are grouped by the KEGG pathway of their KEGG reaction, so a group may be only a fragment of its pathway. Arrows are two-way because the pipeline did not curate directions.

1. (R)-Pantoate:beta-alanine ligase (AMP-forming) (MNXR4088_i), EC 6.3.2.1
   H(+) + diphosphate(3-) + AMP + (R)-pantothenate <=> beta-alanine zwitterion + ATP + (R)-pantoate  (intracellular)
   Genes: MetaCyc_GHCN_574_MONOMER